Path2Models BMID000000141877: D-Glutamine and D-glutamate metabolism
Organism: Streptomyces avermitilis (strain ATCC 31267 / DSM 46492 / JCM 5070 / NCIMB 12804 / NRRL 8165 / MA-4680)
7 reactions and 28 genes.
The model assigns no subsystems; reactions are grouped by the KEGG pathway of their KEGG reaction, so a group may be only a fragment of its pathway. Arrows are two-way because the pipeline did not curate directions.

reaction | equation | compartment | EC | gene rule | PMID
L-Glutamine amidohydrolase | H2O + L-glutamine zwitterion <=> NH4(+) + L-glutamate | intracellular | 1.4.1.13, 1.4.7.1, 3.5.1.2, 3.5.1.38, 4.3.3.6, 6.3.5.4, 6.3.5.5 | SAVERM_RS07035 or SAVERM_RS30690 or glnII or glnA or SAVERM_RS34545 or MetaCyc_GJU1_259_MONOMER or MetaCyc_GJU1_960_MONOMER or MetaCyc_GJU1_1239_MONOMER or MetaCyc_GJU1_5768_MONOMER or MetaCyc_GJU1_6269_MONOMER or MetaCyc_GJU1_6923_MONOMER or MetaCyc_GJU1_1321_MONOMER or MetaCyc_GJU1_6270_MONOMER or MetaCyc_GJU1_6959_MONOMER or MetaCyc_GJU1_6960_MONOMER | -
L-glutamate:NAD+ oxidoreductase (deaminating) | H2O + NAD(+) + L-glutamate <=> H(+) + NADH(2-) + NH4(+) + 2-oxoglutarate | intracellular | 1.4.1.2, 1.4.1.3, 1.4.1.4 | SAVERM_RS26180 or SAVERM_RS08670 or gltB or SAVERM_RS31860 or SAVERM_RS32200 or MetaCyc_GJU1_1647_MONOMER or MetaCyc_GJU1_5139_MONOMER | -
L-Glutamate:NADP+ oxidoreductase (deaminating) | H2O + NADP(+) + L-glutamate <=> H(+) + NH4(+) + 2-oxoglutarate + NADPH | intracellular | 1.4.1.13, 1.4.1.2, 1.4.1.3, 1.4.1.4 | SAVERM_RS08670 or SAVERM_RS26180 or gltB or SAVERM_RS31860 or SAVERM_RS32200 or MetaCyc_GJU1_1647_MONOMER or MetaCyc_GJU1_6269_MONOMER or MetaCyc_GJU1_6270_MONOMER | -
D-Glutamine amidohydrolase | NH4(+) + D-glutamate <=> D-glutamine + H2O | intracellular | 3.5.1.2, 3.5.1.35, 3.5.1.38 | SAVERM_RS07035 | -
glutamate racemase | L-glutamate <=> D-glutamate | intracellular | 5.1.1.3 | SAVERM_RS07590 or MetaCyc_GJU1_1433_MONOMER | -
UDP-N-acetylmuramoyl-L-alanine:D-glutamate ligase(ADP-forming) | H(+) + ADP + phosphate + UDP-N-acetylmuramoyl-L-alanyl-D-glutamate(4-) <=> UDP-N-acetylmuramoyl-L-alaninate(3-) + ATP + D-glutamate | intracellular | 6.3.2.9 | murD or MetaCyc_GJU1_6200_MONOMER | -
UDP-N-acetylmuramate:L-alanine ligase (ADP-forming) | H(+) + UDP-N-acetylmuramoyl-L-alaninate(3-) + ADP + phosphate <=> ATP + L-alanine zwitterion + UDP-N-acetyl-alpha-D-muramate | intracellular | 6.3.2.8 | murC or MetaCyc_GJU1_2218_MONOMER | -

Genes: SAVERM_RS26180, SAVERM_RS08670, gltB, SAVERM_RS31860, SAVERM_RS32200, MetaCyc_GJU1_1647_MONOMER, MetaCyc_GJU1_5139_MONOMER, MetaCyc_GJU1_6269_MONOMER, MetaCyc_GJU1_6270_MONOMER, SAVERM_RS07035, SAVERM_RS30690, glnII, glnA, SAVERM_RS34545, MetaCyc_GJU1_259_MONOMER, MetaCyc_GJU1_960_MONOMER, MetaCyc_GJU1_1239_MONOMER, MetaCyc_GJU1_5768_MONOMER, MetaCyc_GJU1_6923_MONOMER, MetaCyc_GJU1_1321_MONOMER, MetaCyc_GJU1_6959_MONOMER, MetaCyc_GJU1_6960_MONOMER, murC, MetaCyc_GJU1_2218_MONOMER, murD, MetaCyc_GJU1_6200_MONOMER, SAVERM_RS07590, MetaCyc_GJU1_1433_MONOMER